modelSCE_galactosidase (edkerk/pcSecYeastSpecies): Reactions with no subsystem (part 116 of 120)
Organism: Saccharomyces cerevisiae S288C
21264 reactions and 874 genes.

reaction | equation | compartment | EC | gene rule | PMID
r_YGL173C_peptide_translation | 6118 H2O + 3059 ATP + 3059 GTP + 66 Ala-tRNA(Ala) + 65 Arg-tRNA(Arg) + 89 Asn-tRNA(Asn) + 93 Asp-tRNA(Asp) + 6 Cys-tRNA(Cys) + 63 Gln-tRNA(Gln) + 113 Glu-tRNA(Glu) + 82 Gly-tRNA(Gly) + 43 His-tRNA(His) + 95 Ile-tRNA(Ile) + 146 Leu-tRNA(Leu) + 138 Lys-tRNA(Lys) + 37 Met-tRNA(Met) + 78 Phe-tRNA(Phe) + 91 Pro-tRNA(Pro) + 107 Ser-tRNA(Ser) + 73 Thr-tRNA(Thr) + 13 Trp-tRNA(Trp) + 59 Tyr-tRNA(Tyr) + 72 Val-tRNA(Val) → 6118 H+ + 6118 phosphate + 3059 ADP + 3059 GDP + 66 tRNA(Ala) + 65 tRNA(Arg) + 89 tRNA(Asn) + 93 tRNA(Asp) + 6 tRNA(Cys) + 63 tRNA(Gln) + 113 tRNA(Glu) + 82 tRNA(Gly) + 43 tRNA(His) + 95 tRNA(Ile) + 146 tRNA(Leu) + 138 tRNA(Lys) + 37 tRNA(Met) + 78 tRNA(Phe) + 91 tRNA(Pro) + 107 tRNA(Ser) + 73 tRNA(Thr) + 13 tRNA(Trp) + 59 tRNA(Tyr) + 72 tRNA(Val) + YGL173C_peptide | cytoplasm | - | - | -
r_YGL189C_peptide_translation | 482 H2O + 241 ATP + 241 GTP + 15 Ala-tRNA(Ala) + 16 Arg-tRNA(Arg) + 8 Asn-tRNA(Asn) + 4 Asp-tRNA(Asp) + 4 Cys-tRNA(Cys) + Gln-tRNA(Gln) + 5 Glu-tRNA(Glu) + 3 Gly-tRNA(Gly) + 3 His-tRNA(His) + 6 Ile-tRNA(Ile) + 4 Leu-tRNA(Leu) + 15 Lys-tRNA(Lys) + 3 Met-tRNA(Met) + Phe-tRNA(Phe) + 9 Pro-tRNA(Pro) + 8 Ser-tRNA(Ser) + Thr-tRNA(Thr) + 4 Tyr-tRNA(Tyr) + 10 Val-tRNA(Val) → 482 H+ + 482 phosphate + 241 ADP + 241 GDP + 15 tRNA(Ala) + 16 tRNA(Arg) + 8 tRNA(Asn) + 4 tRNA(Asp) + 4 tRNA(Cys) + tRNA(Gln) + 5 tRNA(Glu) + 3 tRNA(Gly) + 3 tRNA(His) + 6 tRNA(Ile) + 4 tRNA(Leu) + 15 tRNA(Lys) + 3 tRNA(Met) + tRNA(Phe) + 9 tRNA(Pro) + 8 tRNA(Ser) + tRNA(Thr) + 4 tRNA(Tyr) + 10 tRNA(Val) + YGL189C_peptide | cytoplasm | - | - | -
r_YGL246C_peptide_translation | 1554 H2O + 777 ATP + 777 GTP + 19 Ala-tRNA(Ala) + 22 Arg-tRNA(Arg) + 21 Asn-tRNA(Asn) + 24 Asp-tRNA(Asp) + 7 Cys-tRNA(Cys) + 11 Gln-tRNA(Gln) + 34 Glu-tRNA(Glu) + 22 Gly-tRNA(Gly) + 8 His-tRNA(His) + 26 Ile-tRNA(Ile) + 39 Leu-tRNA(Leu) + 32 Lys-tRNA(Lys) + 3 Met-tRNA(Met) + 22 Phe-tRNA(Phe) + 11 Pro-tRNA(Pro) + 27 Ser-tRNA(Ser) + 20 Thr-tRNA(Thr) + 4 Trp-tRNA(Trp) + 15 Tyr-tRNA(Tyr) + 21 Val-tRNA(Val) → 1554 H+ + 1554 phosphate + 777 ADP + 777 GDP + 19 tRNA(Ala) + 22 tRNA(Arg) + 21 tRNA(Asn) + 24 tRNA(Asp) + 7 tRNA(Cys) + 11 tRNA(Gln) + 34 tRNA(Glu) + 22 tRNA(Gly) + 8 tRNA(His) + 26 tRNA(Ile) + 39 tRNA(Leu) + 32 tRNA(Lys) + 3 tRNA(Met) + 22 tRNA(Phe) + 11 tRNA(Pro) + 27 tRNA(Ser) + 20 tRNA(Thr) + 4 tRNA(Trp) + 15 tRNA(Tyr) + 21 tRNA(Val) + YGL246C_peptide | cytoplasm | - | - | -
r_YGR027C_peptide_translation | 438 H2O + 219 ATP + 219 GTP + 14 Ala-tRNA(Ala) + 7 Arg-tRNA(Arg) + 4 Asp-tRNA(Asp) + 5 Gln-tRNA(Gln) + 5 Glu-tRNA(Glu) + 5 Gly-tRNA(Gly) + 3 His-tRNA(His) + 8 Ile-tRNA(Ile) + 9 Leu-tRNA(Leu) + 18 Lys-tRNA(Lys) + 3 Met-tRNA(Met) + 4 Pro-tRNA(Pro) + 10 Ser-tRNA(Ser) + 3 Thr-tRNA(Thr) + Trp-tRNA(Trp) + 4 Tyr-tRNA(Tyr) + 6 Val-tRNA(Val) → 438 H+ + 438 phosphate + 219 ADP + 219 GDP + 14 tRNA(Ala) + 7 tRNA(Arg) + 4 tRNA(Asp) + 5 tRNA(Gln) + 5 tRNA(Glu) + 5 tRNA(Gly) + 3 tRNA(His) + 8 tRNA(Ile) + 9 tRNA(Leu) + 18 tRNA(Lys) + 3 tRNA(Met) + 4 tRNA(Pro) + 10 tRNA(Ser) + 3 tRNA(Thr) + tRNA(Trp) + 4 tRNA(Tyr) + 6 tRNA(Val) + YGR027C_peptide | cytoplasm | - | - | -
r_YGR034W_peptide_translation | 514 H2O + 257 ATP + 257 GTP + 10 Ala-tRNA(Ala) + 12 Arg-tRNA(Arg) + 2 Asn-tRNA(Asn) + 7 Asp-tRNA(Asp) + 5 Gln-tRNA(Gln) + 6 Glu-tRNA(Glu) + 7 Gly-tRNA(Gly) + 2 His-tRNA(His) + 6 Ile-tRNA(Ile) + 14 Leu-tRNA(Leu) + 18 Lys-tRNA(Lys) + 2 Met-tRNA(Met) + 2 Phe-tRNA(Phe) + 5 Pro-tRNA(Pro) + 12 Ser-tRNA(Ser) + 3 Thr-tRNA(Thr) + 3 Tyr-tRNA(Tyr) + 12 Val-tRNA(Val) → 514 H+ + 514 phosphate + 257 ADP + 257 GDP + 10 tRNA(Ala) + 12 tRNA(Arg) + 2 tRNA(Asn) + 7 tRNA(Asp) + 5 tRNA(Gln) + 6 tRNA(Glu) + 7 tRNA(Gly) + 2 tRNA(His) + 6 tRNA(Ile) + 14 tRNA(Leu) + 18 tRNA(Lys) + 2 tRNA(Met) + 2 tRNA(Phe) + 5 tRNA(Pro) + 12 tRNA(Ser) + 3 tRNA(Thr) + 3 tRNA(Tyr) + 12 tRNA(Val) + YGR034W_peptide | cytoplasm | - | - | -
r_YGR081C_peptide_translation | 846 H2O + 423 ATP + 423 GTP + 12 Ala-tRNA(Ala) + 17 Arg-tRNA(Arg) + 21 Asn-tRNA(Asn) + 16 Asp-tRNA(Asp) + 12 Gln-tRNA(Gln) + 13 Glu-tRNA(Glu) + 9 Gly-tRNA(Gly) + His-tRNA(His) + 13 Ile-tRNA(Ile) + 19 Leu-tRNA(Leu) + 26 Lys-tRNA(Lys) + 6 Met-tRNA(Met) + 8 Phe-tRNA(Phe) + 7 Pro-tRNA(Pro) + 15 Ser-tRNA(Ser) + 8 Thr-tRNA(Thr) + Tyr-tRNA(Tyr) + 7 Val-tRNA(Val) → 846 H+ + 846 phosphate + 423 ADP + 423 GDP + 12 tRNA(Ala) + 17 tRNA(Arg) + 21 tRNA(Asn) + 16 tRNA(Asp) + 12 tRNA(Gln) + 13 tRNA(Glu) + 9 tRNA(Gly) + tRNA(His) + 13 tRNA(Ile) + 19 tRNA(Leu) + 26 tRNA(Lys) + 6 tRNA(Met) + 8 tRNA(Phe) + 7 tRNA(Pro) + 15 tRNA(Ser) + 8 tRNA(Thr) + tRNA(Tyr) + 7 tRNA(Val) + YGR081C_peptide | cytoplasm | - | - | -
r_YGR085C_peptide_translation | 702 H2O + 351 ATP + 351 GTP + 8 Ala-tRNA(Ala) + 16 Arg-tRNA(Arg) + 7 Asn-tRNA(Asn) + 11 Asp-tRNA(Asp) + Cys-tRNA(Cys) + 6 Gln-tRNA(Gln) + 10 Glu-tRNA(Glu) + 15 Gly-tRNA(Gly) + 3 His-tRNA(His) + 10 Ile-tRNA(Ile) + 11 Leu-tRNA(Leu) + 17 Lys-tRNA(Lys) + 5 Met-tRNA(Met) + 7 Phe-tRNA(Phe) + 5 Pro-tRNA(Pro) + 10 Ser-tRNA(Ser) + 12 Thr-tRNA(Thr) + Trp-tRNA(Trp) + 5 Tyr-tRNA(Tyr) + 15 Val-tRNA(Val) → 702 H+ + 702 phosphate + 351 ADP + 351 GDP + 8 tRNA(Ala) + 16 tRNA(Arg) + 7 tRNA(Asn) + 11 tRNA(Asp) + tRNA(Cys) + 6 tRNA(Gln) + 10 tRNA(Glu) + 15 tRNA(Gly) + 3 tRNA(His) + 10 tRNA(Ile) + 11 tRNA(Leu) + 17 tRNA(Lys) + 5 tRNA(Met) + 7 tRNA(Phe) + 5 tRNA(Pro) + 10 tRNA(Ser) + 12 tRNA(Thr) + tRNA(Trp) + 5 tRNA(Tyr) + 15 tRNA(Val) + YGR085C_peptide | cytoplasm | - | - | -
r_YGR090W_peptide_translation | 4954 H2O + 2477 ATP + 2477 GTP + 59 Ala-tRNA(Ala) + 39 Arg-tRNA(Arg) + 80 Asn-tRNA(Asn) + 66 Asp-tRNA(Asp) + 11 Cys-tRNA(Cys) + 42 Gln-tRNA(Gln) + 71 Glu-tRNA(Glu) + 53 Gly-tRNA(Gly) + 29 His-tRNA(His) + 80 Ile-tRNA(Ile) + 141 Leu-tRNA(Leu) + 108 Lys-tRNA(Lys) + 16 Met-tRNA(Met) + 79 Phe-tRNA(Phe) + 57 Pro-tRNA(Pro) + 114 Ser-tRNA(Ser) + 78 Thr-tRNA(Thr) + 8 Trp-tRNA(Trp) + 45 Tyr-tRNA(Tyr) + 62 Val-tRNA(Val) → 4954 H+ + 4954 phosphate + 2477 ADP + 2477 GDP + 59 tRNA(Ala) + 39 tRNA(Arg) + 80 tRNA(Asn) + 66 tRNA(Asp) + 11 tRNA(Cys) + 42 tRNA(Gln) + 71 tRNA(Glu) + 53 tRNA(Gly) + 29 tRNA(His) + 80 tRNA(Ile) + 141 tRNA(Leu) + 108 tRNA(Lys) + 16 tRNA(Met) + 79 tRNA(Phe) + 57 tRNA(Pro) + 114 tRNA(Ser) + 78 tRNA(Thr) + 8 tRNA(Trp) + 45 tRNA(Tyr) + 62 tRNA(Val) + YGR090W_peptide | cytoplasm | - | - | -
r_YGR103W_peptide_translation | 2426 H2O + 1213 ATP + 1213 GTP + 37 Ala-tRNA(Ala) + 26 Arg-tRNA(Arg) + 30 Asn-tRNA(Asn) + 43 Asp-tRNA(Asp) + 4 Cys-tRNA(Cys) + 26 Gln-tRNA(Gln) + 70 Glu-tRNA(Glu) + 20 Gly-tRNA(Gly) + 6 His-tRNA(His) + 37 Ile-tRNA(Ile) + 52 Leu-tRNA(Leu) + 75 Lys-tRNA(Lys) + 11 Met-tRNA(Met) + 22 Phe-tRNA(Phe) + 25 Pro-tRNA(Pro) + 42 Ser-tRNA(Ser) + 22 Thr-tRNA(Thr) + 4 Trp-tRNA(Trp) + 22 Tyr-tRNA(Tyr) + 32 Val-tRNA(Val) → 2426 H+ + 2426 phosphate + 1213 ADP + 1213 GDP + 37 tRNA(Ala) + 26 tRNA(Arg) + 30 tRNA(Asn) + 43 tRNA(Asp) + 4 tRNA(Cys) + 26 tRNA(Gln) + 70 tRNA(Glu) + 20 tRNA(Gly) + 6 tRNA(His) + 37 tRNA(Ile) + 52 tRNA(Leu) + 75 tRNA(Lys) + 11 tRNA(Met) + 22 tRNA(Phe) + 25 tRNA(Pro) + 42 tRNA(Ser) + 22 tRNA(Thr) + 4 tRNA(Trp) + 22 tRNA(Tyr) + 32 tRNA(Val) + YGR103W_peptide | cytoplasm | - | - | -
r_YGR118W_peptide_translation | 586 H2O + 293 ATP + 293 GTP + 9 Ala-tRNA(Ala) + 12 Arg-tRNA(Arg) + 10 Asn-tRNA(Asn) + 4 Asp-tRNA(Asp) + 2 Cys-tRNA(Cys) + 2 Gln-tRNA(Gln) + 7 Glu-tRNA(Glu) + 16 Gly-tRNA(Gly) + 2 His-tRNA(His) + 5 Ile-tRNA(Ile) + 13 Leu-tRNA(Leu) + 22 Lys-tRNA(Lys) + 2 Met-tRNA(Met) + 6 Phe-tRNA(Phe) + 6 Pro-tRNA(Pro) + 10 Ser-tRNA(Ser) + 2 Thr-tRNA(Thr) + 2 Trp-tRNA(Trp) + Tyr-tRNA(Tyr) + 13 Val-tRNA(Val) → 586 H+ + 586 phosphate + 293 ADP + 293 GDP + 9 tRNA(Ala) + 12 tRNA(Arg) + 10 tRNA(Asn) + 4 tRNA(Asp) + 2 tRNA(Cys) + 2 tRNA(Gln) + 7 tRNA(Glu) + 16 tRNA(Gly) + 2 tRNA(His) + 5 tRNA(Ile) + 13 tRNA(Leu) + 22 tRNA(Lys) + 2 tRNA(Met) + 6 tRNA(Phe) + 6 tRNA(Pro) + 10 tRNA(Ser) + 2 tRNA(Thr) + 2 tRNA(Trp) + tRNA(Tyr) + 13 tRNA(Val) + YGR118W_peptide | cytoplasm | - | - | -
r_YGR128C_peptide_translation | 2858 H2O + 1429 ATP + 1429 GTP + 24 Ala-tRNA(Ala) + 16 Arg-tRNA(Arg) + 51 Asn-tRNA(Asn) + 51 Asp-tRNA(Asp) + 11 Cys-tRNA(Cys) + 30 Gln-tRNA(Gln) + 41 Glu-tRNA(Glu) + 32 Gly-tRNA(Gly) + 10 His-tRNA(His) + 58 Ile-tRNA(Ile) + 90 Leu-tRNA(Leu) + 53 Lys-tRNA(Lys) + 7 Met-tRNA(Met) + 39 Phe-tRNA(Phe) + 27 Pro-tRNA(Pro) + 69 Ser-tRNA(Ser) + 49 Thr-tRNA(Thr) + 3 Trp-tRNA(Trp) + 21 Tyr-tRNA(Tyr) + 32 Val-tRNA(Val) → 2858 H+ + 2858 phosphate + 1429 ADP + 1429 GDP + 24 tRNA(Ala) + 16 tRNA(Arg) + 51 tRNA(Asn) + 51 tRNA(Asp) + 11 tRNA(Cys) + 30 tRNA(Gln) + 41 tRNA(Glu) + 32 tRNA(Gly) + 10 tRNA(His) + 58 tRNA(Ile) + 90 tRNA(Leu) + 53 tRNA(Lys) + 7 tRNA(Met) + 39 tRNA(Phe) + 27 tRNA(Pro) + 69 tRNA(Ser) + 49 tRNA(Thr) + 3 tRNA(Trp) + 21 tRNA(Tyr) + 32 tRNA(Val) + YGR128C_peptide | cytoplasm | - | - | -
r_YGR135W_peptide_translation | 1038 H2O + 519 ATP + 519 GTP + 24 Ala-tRNA(Ala) + 12 Arg-tRNA(Arg) + 8 Asn-tRNA(Asn) + 22 Asp-tRNA(Asp) + 10 Gln-tRNA(Gln) + 17 Glu-tRNA(Glu) + 18 Gly-tRNA(Gly) + 3 His-tRNA(His) + 20 Ile-tRNA(Ile) + 22 Leu-tRNA(Leu) + 19 Lys-tRNA(Lys) + 6 Met-tRNA(Met) + 5 Phe-tRNA(Phe) + 5 Pro-tRNA(Pro) + 17 Ser-tRNA(Ser) + 22 Thr-tRNA(Thr) + Trp-tRNA(Trp) + 16 Tyr-tRNA(Tyr) + 12 Val-tRNA(Val) → 1038 H+ + 1038 phosphate + 519 ADP + 519 GDP + 24 tRNA(Ala) + 12 tRNA(Arg) + 8 tRNA(Asn) + 22 tRNA(Asp) + 10 tRNA(Gln) + 17 tRNA(Glu) + 18 tRNA(Gly) + 3 tRNA(His) + 20 tRNA(Ile) + 22 tRNA(Leu) + 19 tRNA(Lys) + 6 tRNA(Met) + 5 tRNA(Phe) + 5 tRNA(Pro) + 17 tRNA(Ser) + 22 tRNA(Thr) + tRNA(Trp) + 16 tRNA(Tyr) + 12 tRNA(Val) + YGR135W_peptide | cytoplasm | - | - | -
r_YGR148C_peptide_translation | 626 H2O + 313 ATP + 313 GTP + 18 Ala-tRNA(Ala) + 17 Arg-tRNA(Arg) + 4 Asn-tRNA(Asn) + 3 Asp-tRNA(Asp) + 7 Gln-tRNA(Gln) + 10 Glu-tRNA(Glu) + 9 Gly-tRNA(Gly) + 2 His-tRNA(His) + 6 Ile-tRNA(Ile) + 7 Leu-tRNA(Leu) + 29 Lys-tRNA(Lys) + 2 Met-tRNA(Met) + 7 Phe-tRNA(Phe) + 4 Pro-tRNA(Pro) + 13 Ser-tRNA(Ser) + 6 Thr-tRNA(Thr) + Trp-tRNA(Trp) + Tyr-tRNA(Tyr) + 10 Val-tRNA(Val) → 626 H+ + 626 phosphate + 313 ADP + 313 GDP + 18 tRNA(Ala) + 17 tRNA(Arg) + 4 tRNA(Asn) + 3 tRNA(Asp) + 7 tRNA(Gln) + 10 tRNA(Glu) + 9 tRNA(Gly) + 2 tRNA(His) + 6 tRNA(Ile) + 7 tRNA(Leu) + 29 tRNA(Lys) + 2 tRNA(Met) + 7 tRNA(Phe) + 4 tRNA(Pro) + 13 tRNA(Ser) + 6 tRNA(Thr) + tRNA(Trp) + tRNA(Tyr) + 10 tRNA(Val) + YGR148C_peptide | cytoplasm | - | - | -
r_YGR159C_peptide_translation | 1662 H2O + 831 ATP + 831 GTP + 24 Ala-tRNA(Ala) + 24 Arg-tRNA(Arg) + 17 Asn-tRNA(Asn) + 27 Asp-tRNA(Asp) + Cys-tRNA(Cys) + 7 Gln-tRNA(Gln) + 57 Glu-tRNA(Glu) + 42 Gly-tRNA(Gly) + 3 His-tRNA(His) + 11 Ile-tRNA(Ile) + 10 Leu-tRNA(Leu) + 38 Lys-tRNA(Lys) + 5 Met-tRNA(Met) + 16 Phe-tRNA(Phe) + 13 Pro-tRNA(Pro) + 85 Ser-tRNA(Ser) + 15 Thr-tRNA(Thr) + 2 Trp-tRNA(Trp) + 6 Tyr-tRNA(Tyr) + 12 Val-tRNA(Val) → 1662 H+ + 1662 phosphate + 831 ADP + 831 GDP + 24 tRNA(Ala) + 24 tRNA(Arg) + 17 tRNA(Asn) + 27 tRNA(Asp) + tRNA(Cys) + 7 tRNA(Gln) + 57 tRNA(Glu) + 42 tRNA(Gly) + 3 tRNA(His) + 11 tRNA(Ile) + 10 tRNA(Leu) + 38 tRNA(Lys) + 5 tRNA(Met) + 16 tRNA(Phe) + 13 tRNA(Pro) + 85 tRNA(Ser) + 15 tRNA(Thr) + 2 tRNA(Trp) + 6 tRNA(Tyr) + 12 tRNA(Val) + YGR159C_peptide | cytoplasm | - | - | -
r_YGR214W_peptide_translation | 1014 H2O + 507 ATP + 507 GTP + 31 Ala-tRNA(Ala) + 15 Arg-tRNA(Arg) + 11 Asn-tRNA(Asn) + 13 Asp-tRNA(Asp) + Cys-tRNA(Cys) + 9 Gln-tRNA(Gln) + 27 Glu-tRNA(Glu) + 11 Gly-tRNA(Gly) + 5 His-tRNA(His) + 15 Ile-tRNA(Ile) + 19 Leu-tRNA(Leu) + 7 Lys-tRNA(Lys) + 3 Met-tRNA(Met) + 9 Phe-tRNA(Phe) + 16 Pro-tRNA(Pro) + 11 Ser-tRNA(Ser) + 17 Thr-tRNA(Thr) + 5 Trp-tRNA(Trp) + 6 Tyr-tRNA(Tyr) + 22 Val-tRNA(Val) → 1014 H+ + 1014 phosphate + 507 ADP + 507 GDP + 31 tRNA(Ala) + 15 tRNA(Arg) + 11 tRNA(Asn) + 13 tRNA(Asp) + tRNA(Cys) + 9 tRNA(Gln) + 27 tRNA(Glu) + 11 tRNA(Gly) + 5 tRNA(His) + 15 tRNA(Ile) + 19 tRNA(Leu) + 7 tRNA(Lys) + 3 tRNA(Met) + 9 tRNA(Phe) + 16 tRNA(Pro) + 11 tRNA(Ser) + 17 tRNA(Thr) + 5 tRNA(Trp) + 6 tRNA(Tyr) + 22 tRNA(Val) + YGR214W_peptide | cytoplasm | - | - | -
r_YGR245C_peptide_translation | 3074 H2O + 1537 ATP + 1537 GTP + 55 Ala-tRNA(Ala) + 46 Arg-tRNA(Arg) + 36 Asn-tRNA(Asn) + 59 Asp-tRNA(Asp) + 8 Cys-tRNA(Cys) + 33 Gln-tRNA(Gln) + 67 Glu-tRNA(Glu) + 47 Gly-tRNA(Gly) + 15 His-tRNA(His) + 39 Ile-tRNA(Ile) + 73 Leu-tRNA(Leu) + 76 Lys-tRNA(Lys) + 24 Met-tRNA(Met) + 24 Phe-tRNA(Phe) + 19 Pro-tRNA(Pro) + 53 Ser-tRNA(Ser) + 34 Thr-tRNA(Thr) + 6 Trp-tRNA(Trp) + 13 Tyr-tRNA(Tyr) + 41 Val-tRNA(Val) → 3074 H+ + 3074 phosphate + 1537 ADP + 1537 GDP + 55 tRNA(Ala) + 46 tRNA(Arg) + 36 tRNA(Asn) + 59 tRNA(Asp) + 8 tRNA(Cys) + 33 tRNA(Gln) + 67 tRNA(Glu) + 47 tRNA(Gly) + 15 tRNA(His) + 39 tRNA(Ile) + 73 tRNA(Leu) + 76 tRNA(Lys) + 24 tRNA(Met) + 24 tRNA(Phe) + 19 tRNA(Pro) + 53 tRNA(Ser) + 34 tRNA(Thr) + 6 tRNA(Trp) + 13 tRNA(Tyr) + 41 tRNA(Val) + YGR245C_peptide | cytoplasm | - | - | -
r_YGR251W_peptide_translation | 790 H2O + 395 ATP + 395 GTP + 13 Ala-tRNA(Ala) + 10 Arg-tRNA(Arg) + 8 Asn-tRNA(Asn) + 16 Asp-tRNA(Asp) + 9 Gln-tRNA(Gln) + 16 Glu-tRNA(Glu) + 11 Gly-tRNA(Gly) + 4 His-tRNA(His) + 7 Ile-tRNA(Ile) + 17 Leu-tRNA(Leu) + 35 Lys-tRNA(Lys) + 6 Met-tRNA(Met) + 7 Phe-tRNA(Phe) + 3 Pro-tRNA(Pro) + 18 Ser-tRNA(Ser) + 10 Thr-tRNA(Thr) + Trp-tRNA(Trp) + 2 Tyr-tRNA(Tyr) + 4 Val-tRNA(Val) → 790 H+ + 790 phosphate + 395 ADP + 395 GDP + 13 tRNA(Ala) + 10 tRNA(Arg) + 8 tRNA(Asn) + 16 tRNA(Asp) + 9 tRNA(Gln) + 16 tRNA(Glu) + 11 tRNA(Gly) + 4 tRNA(His) + 7 tRNA(Ile) + 17 tRNA(Leu) + 35 tRNA(Lys) + 6 tRNA(Met) + 7 tRNA(Phe) + 3 tRNA(Pro) + 18 tRNA(Ser) + 10 tRNA(Thr) + tRNA(Trp) + 2 tRNA(Tyr) + 4 tRNA(Val) + YGR251W_peptide | cytoplasm | - | - | -
r_YGR253C_peptide_translation | 1046 H2O + 523 ATP + 523 GTP + 26 Ala-tRNA(Ala) + 11 Arg-tRNA(Arg) + 7 Asn-tRNA(Asn) + 14 Asp-tRNA(Asp) + 3 Cys-tRNA(Cys) + 7 Gln-tRNA(Gln) + 33 Glu-tRNA(Glu) + 19 Gly-tRNA(Gly) + 6 His-tRNA(His) + 15 Ile-tRNA(Ile) + 28 Leu-tRNA(Leu) + 15 Lys-tRNA(Lys) + 7 Met-tRNA(Met) + 8 Phe-tRNA(Phe) + 5 Pro-tRNA(Pro) + 22 Ser-tRNA(Ser) + 13 Thr-tRNA(Thr) + Trp-tRNA(Trp) + 8 Tyr-tRNA(Tyr) + 13 Val-tRNA(Val) → 1046 H+ + 1046 phosphate + 523 ADP + 523 GDP + 26 tRNA(Ala) + 11 tRNA(Arg) + 7 tRNA(Asn) + 14 tRNA(Asp) + 3 tRNA(Cys) + 7 tRNA(Gln) + 33 tRNA(Glu) + 19 tRNA(Gly) + 6 tRNA(His) + 15 tRNA(Ile) + 28 tRNA(Leu) + 15 tRNA(Lys) + 7 tRNA(Met) + 8 tRNA(Phe) + 5 tRNA(Pro) + 22 tRNA(Ser) + 13 tRNA(Thr) + tRNA(Trp) + 8 tRNA(Tyr) + 13 tRNA(Val) + YGR253C_peptide | cytoplasm | - | - | -
r_YGR276C_peptide_translation | 2218 H2O + 1109 ATP + 1109 GTP + 18 Ala-tRNA(Ala) + 21 Arg-tRNA(Arg) + 35 Asn-tRNA(Asn) + 40 Asp-tRNA(Asp) + 6 Cys-tRNA(Cys) + 18 Gln-tRNA(Gln) + 39 Glu-tRNA(Glu) + 29 Gly-tRNA(Gly) + 15 His-tRNA(His) + 40 Ile-tRNA(Ile) + 58 Leu-tRNA(Leu) + 56 Lys-tRNA(Lys) + 14 Met-tRNA(Met) + 21 Phe-tRNA(Phe) + 20 Pro-tRNA(Pro) + 35 Ser-tRNA(Ser) + 37 Thr-tRNA(Thr) + 4 Trp-tRNA(Trp) + 11 Tyr-tRNA(Tyr) + 37 Val-tRNA(Val) → 2218 H+ + 2218 phosphate + 1109 ADP + 1109 GDP + 18 tRNA(Ala) + 21 tRNA(Arg) + 35 tRNA(Asn) + 40 tRNA(Asp) + 6 tRNA(Cys) + 18 tRNA(Gln) + 39 tRNA(Glu) + 29 tRNA(Gly) + 15 tRNA(His) + 40 tRNA(Ile) + 58 tRNA(Leu) + 56 tRNA(Lys) + 14 tRNA(Met) + 21 tRNA(Phe) + 20 tRNA(Pro) + 35 tRNA(Ser) + 37 tRNA(Thr) + 4 tRNA(Trp) + 11 tRNA(Tyr) + 37 tRNA(Val) + YGR276C_peptide | cytoplasm | - | - | -
r_YGR280C_peptide_translation | 1090 H2O + 545 ATP + 545 GTP + 13 Ala-tRNA(Ala) + 16 Arg-tRNA(Arg) + 13 Asn-tRNA(Asn) + 27 Asp-tRNA(Asp) + Cys-tRNA(Cys) + 6 Gln-tRNA(Gln) + 19 Glu-tRNA(Glu) + 17 Gly-tRNA(Gly) + 9 His-tRNA(His) + 11 Ile-tRNA(Ile) + 18 Leu-tRNA(Leu) + 57 Lys-tRNA(Lys) + 6 Met-tRNA(Met) + 8 Phe-tRNA(Phe) + 5 Pro-tRNA(Pro) + 20 Ser-tRNA(Ser) + 13 Thr-tRNA(Thr) + 5 Trp-tRNA(Trp) + Tyr-tRNA(Tyr) + 7 Val-tRNA(Val) → 1090 H+ + 1090 phosphate + 545 ADP + 545 GDP + 13 tRNA(Ala) + 16 tRNA(Arg) + 13 tRNA(Asn) + 27 tRNA(Asp) + tRNA(Cys) + 6 tRNA(Gln) + 19 tRNA(Glu) + 17 tRNA(Gly) + 9 tRNA(His) + 11 tRNA(Ile) + 18 tRNA(Leu) + 57 tRNA(Lys) + 6 tRNA(Met) + 8 tRNA(Phe) + 5 tRNA(Pro) + 20 tRNA(Ser) + 13 tRNA(Thr) + 5 tRNA(Trp) + tRNA(Tyr) + 7 tRNA(Val) + YGR280C_peptide | cytoplasm | - | - | -
r_YHL001W_peptide_translation | 558 H2O + 279 ATP + 279 GTP + 21 Ala-tRNA(Ala) + 11 Arg-tRNA(Arg) + 2 Asn-tRNA(Asn) + 4 Asp-tRNA(Asp) + Cys-tRNA(Cys) + 7 Gln-tRNA(Gln) + 5 Glu-tRNA(Glu) + 8 Gly-tRNA(Gly) + 8 Ile-tRNA(Ile) + 11 Leu-tRNA(Leu) + 17 Lys-tRNA(Lys) + 3 Met-tRNA(Met) + 3 Phe-tRNA(Phe) + 4 Pro-tRNA(Pro) + 7 Ser-tRNA(Ser) + 7 Thr-tRNA(Thr) + 4 Trp-tRNA(Trp) + Tyr-tRNA(Tyr) + 15 Val-tRNA(Val) → 558 H+ + 558 phosphate + 279 ADP + 279 GDP + 21 tRNA(Ala) + 11 tRNA(Arg) + 2 tRNA(Asn) + 4 tRNA(Asp) + tRNA(Cys) + 7 tRNA(Gln) + 5 tRNA(Glu) + 8 tRNA(Gly) + 8 tRNA(Ile) + 11 tRNA(Leu) + 17 tRNA(Lys) + 3 tRNA(Met) + 3 tRNA(Phe) + 4 tRNA(Pro) + 7 tRNA(Ser) + 7 tRNA(Thr) + 4 tRNA(Trp) + tRNA(Tyr) + 15 tRNA(Val) + YHL001W_peptide | cytoplasm | - | - | -
r_YHL015W_peptide_translation | 490 H2O + 245 ATP + 245 GTP + 3 Ala-tRNA(Ala) + 6 Arg-tRNA(Arg) + 6 Asn-tRNA(Asn) + 3 Asp-tRNA(Asp) + 11 Gln-tRNA(Gln) + 12 Glu-tRNA(Glu) + 4 Gly-tRNA(Gly) + 2 His-tRNA(His) + 12 Ile-tRNA(Ile) + 6 Leu-tRNA(Leu) + 14 Lys-tRNA(Lys) + 3 Met-tRNA(Met) + Phe-tRNA(Phe) + 5 Pro-tRNA(Pro) + 7 Ser-tRNA(Ser) + 10 Thr-tRNA(Thr) + Trp-tRNA(Trp) + 2 Tyr-tRNA(Tyr) + 14 Val-tRNA(Val) → 490 H+ + 490 phosphate + 245 ADP + 245 GDP + 3 tRNA(Ala) + 6 tRNA(Arg) + 6 tRNA(Asn) + 3 tRNA(Asp) + 11 tRNA(Gln) + 12 tRNA(Glu) + 4 tRNA(Gly) + 2 tRNA(His) + 12 tRNA(Ile) + 6 tRNA(Leu) + 14 tRNA(Lys) + 3 tRNA(Met) + tRNA(Phe) + 5 tRNA(Pro) + 7 tRNA(Ser) + 10 tRNA(Thr) + tRNA(Trp) + 2 tRNA(Tyr) + 14 tRNA(Val) + YHL015W_peptide | cytoplasm | - | - | -
r_YHL030W_peptide_translation | 7478 H2O + 3739 ATP + 3739 GTP + 107 Ala-tRNA(Ala) + 72 Arg-tRNA(Arg) + 108 Asn-tRNA(Asn) + 96 Asp-tRNA(Asp) + 23 Cys-tRNA(Cys) + 85 Gln-tRNA(Gln) + 115 Glu-tRNA(Glu) + 67 Gly-tRNA(Gly) + 23 His-tRNA(His) + 158 Ile-tRNA(Ile) + 222 Leu-tRNA(Leu) + 127 Lys-tRNA(Lys) + 38 Met-tRNA(Met) + 93 Phe-tRNA(Phe) + 65 Pro-tRNA(Pro) + 188 Ser-tRNA(Ser) + 110 Thr-tRNA(Thr) + 17 Trp-tRNA(Trp) + 46 Tyr-tRNA(Tyr) + 109 Val-tRNA(Val) → 7478 H+ + 7478 phosphate + 3739 ADP + 3739 GDP + 107 tRNA(Ala) + 72 tRNA(Arg) + 108 tRNA(Asn) + 96 tRNA(Asp) + 23 tRNA(Cys) + 85 tRNA(Gln) + 115 tRNA(Glu) + 67 tRNA(Gly) + 23 tRNA(His) + 158 tRNA(Ile) + 222 tRNA(Leu) + 127 tRNA(Lys) + 38 tRNA(Met) + 93 tRNA(Phe) + 65 tRNA(Pro) + 188 tRNA(Ser) + 110 tRNA(Thr) + 17 tRNA(Trp) + 46 tRNA(Tyr) + 109 tRNA(Val) + YHL030W_peptide | cytoplasm | - | - | -
r_YHL033C_peptide_translation | 1030 H2O + 515 ATP + 515 GTP + 35 Ala-tRNA(Ala) + 12 Arg-tRNA(Arg) + 13 Asn-tRNA(Asn) + 10 Asp-tRNA(Asp) + Cys-tRNA(Cys) + 9 Gln-tRNA(Gln) + 13 Glu-tRNA(Glu) + 13 Gly-tRNA(Gly) + 3 His-tRNA(His) + 10 Ile-tRNA(Ile) + 20 Leu-tRNA(Leu) + 36 Lys-tRNA(Lys) + 4 Met-tRNA(Met) + 7 Phe-tRNA(Phe) + 15 Pro-tRNA(Pro) + 11 Ser-tRNA(Ser) + 14 Thr-tRNA(Thr) + 2 Trp-tRNA(Trp) + 8 Tyr-tRNA(Tyr) + 21 Val-tRNA(Val) → 1030 H+ + 1030 phosphate + 515 ADP + 515 GDP + 35 tRNA(Ala) + 12 tRNA(Arg) + 13 tRNA(Asn) + 10 tRNA(Asp) + tRNA(Cys) + 9 tRNA(Gln) + 13 tRNA(Glu) + 13 tRNA(Gly) + 3 tRNA(His) + 10 tRNA(Ile) + 20 tRNA(Leu) + 36 tRNA(Lys) + 4 tRNA(Met) + 7 tRNA(Phe) + 15 tRNA(Pro) + 11 tRNA(Ser) + 14 tRNA(Thr) + 2 tRNA(Trp) + 8 tRNA(Tyr) + 21 tRNA(Val) + YHL033C_peptide | cytoplasm | - | - | -
r_YHR010W_peptide_translation | 550 H2O + 275 ATP + 275 GTP + 12 Ala-tRNA(Ala) + 8 Arg-tRNA(Arg) + 3 Asn-tRNA(Asn) + 2 Asp-tRNA(Asp) + 4 Gln-tRNA(Gln) + 9 Glu-tRNA(Glu) + 8 Gly-tRNA(Gly) + 6 His-tRNA(His) + 4 Ile-tRNA(Ile) + 7 Leu-tRNA(Leu) + 23 Lys-tRNA(Lys) + 2 Met-tRNA(Met) + 9 Phe-tRNA(Phe) + 6 Pro-tRNA(Pro) + 6 Ser-tRNA(Ser) + 6 Thr-tRNA(Thr) + Trp-tRNA(Trp) + 4 Tyr-tRNA(Tyr) + 17 Val-tRNA(Val) → 550 H+ + 550 phosphate + 275 ADP + 275 GDP + 12 tRNA(Ala) + 8 tRNA(Arg) + 3 tRNA(Asn) + 2 tRNA(Asp) + 4 tRNA(Gln) + 9 tRNA(Glu) + 8 tRNA(Gly) + 6 tRNA(His) + 4 tRNA(Ile) + 7 tRNA(Leu) + 23 tRNA(Lys) + 2 tRNA(Met) + 9 tRNA(Phe) + 6 tRNA(Pro) + 6 tRNA(Ser) + 6 tRNA(Thr) + tRNA(Trp) + 4 tRNA(Tyr) + 17 tRNA(Val) + YHR010W_peptide | cytoplasm | - | - | -
r_YHR021C_peptide_translation | 334 H2O + 167 ATP + 167 GTP + 6 Ala-tRNA(Ala) + 4 Arg-tRNA(Arg) + Asn-tRNA(Asn) + 2 Asp-tRNA(Asp) + 5 Cys-tRNA(Cys) + 3 Gln-tRNA(Gln) + 3 Glu-tRNA(Glu) + 5 Gly-tRNA(Gly) + 3 His-tRNA(His) + Ile-tRNA(Ile) + 9 Leu-tRNA(Leu) + 7 Lys-tRNA(Lys) + 2 Met-tRNA(Met) + 3 Phe-tRNA(Phe) + 4 Pro-tRNA(Pro) + 7 Ser-tRNA(Ser) + 10 Thr-tRNA(Thr) + Tyr-tRNA(Tyr) + 7 Val-tRNA(Val) → 334 H+ + 334 phosphate + 167 ADP + 167 GDP + 6 tRNA(Ala) + 4 tRNA(Arg) + tRNA(Asn) + 2 tRNA(Asp) + 5 tRNA(Cys) + 3 tRNA(Gln) + 3 tRNA(Glu) + 5 tRNA(Gly) + 3 tRNA(His) + tRNA(Ile) + 9 tRNA(Leu) + 7 tRNA(Lys) + 2 tRNA(Met) + 3 tRNA(Phe) + 4 tRNA(Pro) + 7 tRNA(Ser) + 10 tRNA(Thr) + tRNA(Tyr) + 7 tRNA(Val) + YHR021C_peptide | cytoplasm | - | - | -
r_YHR027C_peptide_translation | 3978 H2O + 1989 ATP + 1989 GTP + 76 Ala-tRNA(Ala) + 25 Arg-tRNA(Arg) + 40 Asn-tRNA(Asn) + 76 Asp-tRNA(Asp) + 8 Cys-tRNA(Cys) + 34 Gln-tRNA(Gln) + 98 Glu-tRNA(Glu) + 67 Gly-tRNA(Gly) + 22 His-tRNA(His) + 56 Ile-tRNA(Ile) + 115 Leu-tRNA(Leu) + 63 Lys-tRNA(Lys) + 24 Met-tRNA(Met) + 28 Phe-tRNA(Phe) + 32 Pro-tRNA(Pro) + 75 Ser-tRNA(Ser) + 54 Thr-tRNA(Thr) + 6 Trp-tRNA(Trp) + 31 Tyr-tRNA(Tyr) + 64 Val-tRNA(Val) → 3978 H+ + 3978 phosphate + 1989 ADP + 1989 GDP + 76 tRNA(Ala) + 25 tRNA(Arg) + 40 tRNA(Asn) + 76 tRNA(Asp) + 8 tRNA(Cys) + 34 tRNA(Gln) + 98 tRNA(Glu) + 67 tRNA(Gly) + 22 tRNA(His) + 56 tRNA(Ile) + 115 tRNA(Leu) + 63 tRNA(Lys) + 24 tRNA(Met) + 28 tRNA(Phe) + 32 tRNA(Pro) + 75 tRNA(Ser) + 54 tRNA(Thr) + 6 tRNA(Trp) + 31 tRNA(Tyr) + 64 tRNA(Val) + YHR027C_peptide | cytoplasm | - | - | -
r_YHR052W_peptide_translation | 1510 H2O + 755 ATP + 755 GTP + 18 Ala-tRNA(Ala) + 9 Arg-tRNA(Arg) + 25 Asn-tRNA(Asn) + 22 Asp-tRNA(Asp) + Cys-tRNA(Cys) + 10 Gln-tRNA(Gln) + 35 Glu-tRNA(Glu) + 12 Gly-tRNA(Gly) + 5 His-tRNA(His) + 26 Ile-tRNA(Ile) + 37 Leu-tRNA(Leu) + 53 Lys-tRNA(Lys) + 6 Met-tRNA(Met) + 13 Phe-tRNA(Phe) + 13 Pro-tRNA(Pro) + 36 Ser-tRNA(Ser) + 21 Thr-tRNA(Thr) + 2 Trp-tRNA(Trp) + 8 Tyr-tRNA(Tyr) + 25 Val-tRNA(Val) → 1510 H+ + 1510 phosphate + 755 ADP + 755 GDP + 18 tRNA(Ala) + 9 tRNA(Arg) + 25 tRNA(Asn) + 22 tRNA(Asp) + tRNA(Cys) + 10 tRNA(Gln) + 35 tRNA(Glu) + 12 tRNA(Gly) + 5 tRNA(His) + 26 tRNA(Ile) + 37 tRNA(Leu) + 53 tRNA(Lys) + 6 tRNA(Met) + 13 tRNA(Phe) + 13 tRNA(Pro) + 36 tRNA(Ser) + 21 tRNA(Thr) + 2 tRNA(Trp) + 8 tRNA(Tyr) + 25 tRNA(Val) + YHR052W_peptide | cytoplasm | - | - | -
r_YHR065C_peptide_translation | 2010 H2O + 1005 ATP + 1005 GTP + 35 Ala-tRNA(Ala) + 32 Arg-tRNA(Arg) + 25 Asn-tRNA(Asn) + 28 Asp-tRNA(Asp) + 5 Cys-tRNA(Cys) + 16 Gln-tRNA(Gln) + 37 Glu-tRNA(Glu) + 30 Gly-tRNA(Gly) + 6 His-tRNA(His) + 35 Ile-tRNA(Ile) + 54 Leu-tRNA(Leu) + 45 Lys-tRNA(Lys) + 20 Met-tRNA(Met) + 12 Phe-tRNA(Phe) + 17 Pro-tRNA(Pro) + 36 Ser-tRNA(Ser) + 31 Thr-tRNA(Thr) + Trp-tRNA(Trp) + 10 Tyr-tRNA(Tyr) + 27 Val-tRNA(Val) → 2010 H+ + 2010 phosphate + 1005 ADP + 1005 GDP + 35 tRNA(Ala) + 32 tRNA(Arg) + 25 tRNA(Asn) + 28 tRNA(Asp) + 5 tRNA(Cys) + 16 tRNA(Gln) + 37 tRNA(Glu) + 30 tRNA(Gly) + 6 tRNA(His) + 35 tRNA(Ile) + 54 tRNA(Leu) + 45 tRNA(Lys) + 20 tRNA(Met) + 12 tRNA(Phe) + 17 tRNA(Pro) + 36 tRNA(Ser) + 31 tRNA(Thr) + tRNA(Trp) + 10 tRNA(Tyr) + 27 tRNA(Val) + YHR065C_peptide | cytoplasm | - | - | -
r_YHR066W_peptide_translation | 1818 H2O + 909 ATP + 909 GTP + 21 Ala-tRNA(Ala) + 30 Arg-tRNA(Arg) + 21 Asn-tRNA(Asn) + 29 Asp-tRNA(Asp) + 2 Cys-tRNA(Cys) + 22 Gln-tRNA(Gln) + 44 Glu-tRNA(Glu) + 19 Gly-tRNA(Gly) + 12 His-tRNA(His) + 23 Ile-tRNA(Ile) + 39 Leu-tRNA(Leu) + 55 Lys-tRNA(Lys) + 12 Met-tRNA(Met) + 13 Phe-tRNA(Phe) + 20 Pro-tRNA(Pro) + 37 Ser-tRNA(Ser) + 20 Thr-tRNA(Thr) + 5 Tyr-tRNA(Tyr) + 30 Val-tRNA(Val) → 1818 H+ + 1818 phosphate + 909 ADP + 909 GDP + 21 tRNA(Ala) + 30 tRNA(Arg) + 21 tRNA(Asn) + 29 tRNA(Asp) + 2 tRNA(Cys) + 22 tRNA(Gln) + 44 tRNA(Glu) + 19 tRNA(Gly) + 12 tRNA(His) + 23 tRNA(Ile) + 39 tRNA(Leu) + 55 tRNA(Lys) + 12 tRNA(Met) + 13 tRNA(Phe) + 20 tRNA(Pro) + 37 tRNA(Ser) + 20 tRNA(Thr) + 5 tRNA(Tyr) + 30 tRNA(Val) + YHR066W_peptide | cytoplasm | - | - | -
r_YHR085W_peptide_translation | 1342 H2O + 671 ATP + 671 GTP + 16 Ala-tRNA(Ala) + 16 Arg-tRNA(Arg) + 14 Asn-tRNA(Asn) + 20 Asp-tRNA(Asp) + 5 Cys-tRNA(Cys) + 19 Gln-tRNA(Gln) + 16 Glu-tRNA(Glu) + 16 Gly-tRNA(Gly) + 10 His-tRNA(His) + 25 Ile-tRNA(Ile) + 38 Leu-tRNA(Leu) + 36 Lys-tRNA(Lys) + 5 Met-tRNA(Met) + 11 Phe-tRNA(Phe) + 10 Pro-tRNA(Pro) + 21 Ser-tRNA(Ser) + 27 Thr-tRNA(Thr) + 2 Trp-tRNA(Trp) + 7 Tyr-tRNA(Tyr) + 21 Val-tRNA(Val) → 1342 H+ + 1342 phosphate + 671 ADP + 671 GDP + 16 tRNA(Ala) + 16 tRNA(Arg) + 14 tRNA(Asn) + 20 tRNA(Asp) + 5 tRNA(Cys) + 19 tRNA(Gln) + 16 tRNA(Glu) + 16 tRNA(Gly) + 10 tRNA(His) + 25 tRNA(Ile) + 38 tRNA(Leu) + 36 tRNA(Lys) + 5 tRNA(Met) + 11 tRNA(Phe) + 10 tRNA(Pro) + 21 tRNA(Ser) + 27 tRNA(Thr) + 2 tRNA(Trp) + 7 tRNA(Tyr) + 21 tRNA(Val) + YHR085W_peptide | cytoplasm | - | - | -
r_YHR088W_peptide_translation | 1186 H2O + 593 ATP + 593 GTP + 6 Ala-tRNA(Ala) + 23 Arg-tRNA(Arg) + 22 Asn-tRNA(Asn) + 12 Asp-tRNA(Asp) + Cys-tRNA(Cys) + 12 Gln-tRNA(Gln) + 32 Glu-tRNA(Glu) + 13 Gly-tRNA(Gly) + 8 His-tRNA(His) + 25 Ile-tRNA(Ile) + 24 Leu-tRNA(Leu) + 32 Lys-tRNA(Lys) + 5 Met-tRNA(Met) + 18 Phe-tRNA(Phe) + 12 Pro-tRNA(Pro) + 8 Ser-tRNA(Ser) + 19 Thr-tRNA(Thr) + Trp-tRNA(Trp) + 8 Tyr-tRNA(Tyr) + 15 Val-tRNA(Val) → 1186 H+ + 1186 phosphate + 593 ADP + 593 GDP + 6 tRNA(Ala) + 23 tRNA(Arg) + 22 tRNA(Asn) + 12 tRNA(Asp) + tRNA(Cys) + 12 tRNA(Gln) + 32 tRNA(Glu) + 13 tRNA(Gly) + 8 tRNA(His) + 25 tRNA(Ile) + 24 tRNA(Leu) + 32 tRNA(Lys) + 5 tRNA(Met) + 18 tRNA(Phe) + 12 tRNA(Pro) + 8 tRNA(Ser) + 19 tRNA(Thr) + tRNA(Trp) + 8 tRNA(Tyr) + 15 tRNA(Val) + YHR088W_peptide | cytoplasm | - | - | -
r_YHR141C_peptide_translation | 430 H2O + 215 ATP + 215 GTP + 6 Ala-tRNA(Ala) + 8 Arg-tRNA(Arg) + Asn-tRNA(Asn) + Asp-tRNA(Asp) + 5 Cys-tRNA(Cys) + 9 Gln-tRNA(Gln) + 3 Glu-tRNA(Glu) + 9 Gly-tRNA(Gly) + 4 His-tRNA(His) + 7 Leu-tRNA(Leu) + 23 Lys-tRNA(Lys) + 2 Met-tRNA(Met) + 5 Phe-tRNA(Phe) + 2 Pro-tRNA(Pro) + 2 Ser-tRNA(Ser) + 10 Thr-tRNA(Thr) + 3 Tyr-tRNA(Tyr) + 7 Val-tRNA(Val) → 430 H+ + 430 phosphate + 215 ADP + 215 GDP + 6 tRNA(Ala) + 8 tRNA(Arg) + tRNA(Asn) + tRNA(Asp) + 5 tRNA(Cys) + 9 tRNA(Gln) + 3 tRNA(Glu) + 9 tRNA(Gly) + 4 tRNA(His) + 7 tRNA(Leu) + 23 tRNA(Lys) + 2 tRNA(Met) + 5 tRNA(Phe) + 2 tRNA(Pro) + 2 tRNA(Ser) + 10 tRNA(Thr) + 3 tRNA(Tyr) + 7 tRNA(Val) + YHR141C_peptide | cytoplasm | - | - | -
r_YHR148W_peptide_translation | 738 H2O + 369 ATP + 369 GTP + 6 Ala-tRNA(Ala) + 17 Arg-tRNA(Arg) + 9 Asn-tRNA(Asn) + 15 Asp-tRNA(Asp) + 2 Cys-tRNA(Cys) + 9 Gln-tRNA(Gln) + 8 Glu-tRNA(Glu) + 5 Gly-tRNA(Gly) + 8 His-tRNA(His) + 11 Ile-tRNA(Ile) + 20 Leu-tRNA(Leu) + 18 Lys-tRNA(Lys) + 7 Met-tRNA(Met) + 5 Phe-tRNA(Phe) + 6 Pro-tRNA(Pro) + 6 Ser-tRNA(Ser) + 10 Thr-tRNA(Thr) + 2 Trp-tRNA(Trp) + 7 Tyr-tRNA(Tyr) + 13 Val-tRNA(Val) → 738 H+ + 738 phosphate + 369 ADP + 369 GDP + 6 tRNA(Ala) + 17 tRNA(Arg) + 9 tRNA(Asn) + 15 tRNA(Asp) + 2 tRNA(Cys) + 9 tRNA(Gln) + 8 tRNA(Glu) + 5 tRNA(Gly) + 8 tRNA(His) + 11 tRNA(Ile) + 20 tRNA(Leu) + 18 tRNA(Lys) + 7 tRNA(Met) + 5 tRNA(Phe) + 6 tRNA(Pro) + 6 tRNA(Ser) + 10 tRNA(Thr) + 2 tRNA(Trp) + 7 tRNA(Tyr) + 13 tRNA(Val) + YHR148W_peptide | cytoplasm | - | - | -
r_YHR169W_peptide_translation | 1730 H2O + 865 ATP + 865 GTP + 39 Ala-tRNA(Ala) + 29 Arg-tRNA(Arg) + 12 Asn-tRNA(Asn) + 22 Asp-tRNA(Asp) + 4 Cys-tRNA(Cys) + 23 Gln-tRNA(Gln) + 23 Glu-tRNA(Glu) + 23 Gly-tRNA(Gly) + 9 His-tRNA(His) + 33 Ile-tRNA(Ile) + 39 Leu-tRNA(Leu) + 32 Lys-tRNA(Lys) + 14 Met-tRNA(Met) + 13 Phe-tRNA(Phe) + 18 Pro-tRNA(Pro) + 28 Ser-tRNA(Ser) + 34 Thr-tRNA(Thr) + 2 Trp-tRNA(Trp) + 7 Tyr-tRNA(Tyr) + 28 Val-tRNA(Val) → 1730 H+ + 1730 phosphate + 865 ADP + 865 GDP + 39 tRNA(Ala) + 29 tRNA(Arg) + 12 tRNA(Asn) + 22 tRNA(Asp) + 4 tRNA(Cys) + 23 tRNA(Gln) + 23 tRNA(Glu) + 23 tRNA(Gly) + 9 tRNA(His) + 33 tRNA(Ile) + 39 tRNA(Leu) + 32 tRNA(Lys) + 14 tRNA(Met) + 13 tRNA(Phe) + 18 tRNA(Pro) + 28 tRNA(Ser) + 34 tRNA(Thr) + 2 tRNA(Trp) + 7 tRNA(Tyr) + 28 tRNA(Val) + YHR169W_peptide | cytoplasm | - | - | -
r_YHR170W_peptide_translation | 2078 H2O + 1039 ATP + 1039 GTP + 32 Ala-tRNA(Ala) + 27 Arg-tRNA(Arg) + 24 Asn-tRNA(Asn) + 39 Asp-tRNA(Asp) + 13 Cys-tRNA(Cys) + 27 Gln-tRNA(Gln) + 38 Glu-tRNA(Glu) + 19 Gly-tRNA(Gly) + 14 His-tRNA(His) + 35 Ile-tRNA(Ile) + 47 Leu-tRNA(Leu) + 31 Lys-tRNA(Lys) + 13 Met-tRNA(Met) + 18 Phe-tRNA(Phe) + 20 Pro-tRNA(Pro) + 32 Ser-tRNA(Ser) + 31 Thr-tRNA(Thr) + 5 Trp-tRNA(Trp) + 16 Tyr-tRNA(Tyr) + 38 Val-tRNA(Val) → 2078 H+ + 2078 phosphate + 1039 ADP + 1039 GDP + 32 tRNA(Ala) + 27 tRNA(Arg) + 24 tRNA(Asn) + 39 tRNA(Asp) + 13 tRNA(Cys) + 27 tRNA(Gln) + 38 tRNA(Glu) + 19 tRNA(Gly) + 14 tRNA(His) + 35 tRNA(Ile) + 47 tRNA(Leu) + 31 tRNA(Lys) + 13 tRNA(Met) + 18 tRNA(Phe) + 20 tRNA(Pro) + 32 tRNA(Ser) + 31 tRNA(Thr) + 5 tRNA(Trp) + 16 tRNA(Tyr) + 38 tRNA(Val) + YHR170W_peptide | cytoplasm | - | - | -
r_YHR196W_peptide_translation | 2306 H2O + 1153 ATP + 1153 GTP + 22 Ala-tRNA(Ala) + 11 Arg-tRNA(Arg) + 39 Asn-tRNA(Asn) + 47 Asp-tRNA(Asp) + 6 Cys-tRNA(Cys) + 24 Gln-tRNA(Gln) + 55 Glu-tRNA(Glu) + 20 Gly-tRNA(Gly) + 10 His-tRNA(His) + 50 Ile-tRNA(Ile) + 55 Leu-tRNA(Leu) + 55 Lys-tRNA(Lys) + 8 Met-tRNA(Met) + 17 Phe-tRNA(Phe) + 16 Pro-tRNA(Pro) + 55 Ser-tRNA(Ser) + 28 Thr-tRNA(Thr) + 8 Trp-tRNA(Trp) + 13 Tyr-tRNA(Tyr) + 37 Val-tRNA(Val) → 2306 H+ + 2306 phosphate + 1153 ADP + 1153 GDP + 22 tRNA(Ala) + 11 tRNA(Arg) + 39 tRNA(Asn) + 47 tRNA(Asp) + 6 tRNA(Cys) + 24 tRNA(Gln) + 55 tRNA(Glu) + 20 tRNA(Gly) + 10 tRNA(His) + 50 tRNA(Ile) + 55 tRNA(Leu) + 55 tRNA(Lys) + 8 tRNA(Met) + 17 tRNA(Phe) + 16 tRNA(Pro) + 55 tRNA(Ser) + 28 tRNA(Thr) + 8 tRNA(Trp) + 13 tRNA(Tyr) + 37 tRNA(Val) + YHR196W_peptide | cytoplasm | - | - | -
r_YHR197W_peptide_translation | 3058 H2O + 1529 ATP + 1529 GTP + 28 Ala-tRNA(Ala) + 24 Arg-tRNA(Arg) + 43 Asn-tRNA(Asn) + 32 Asp-tRNA(Asp) + 9 Cys-tRNA(Cys) + 26 Gln-tRNA(Gln) + 73 Glu-tRNA(Glu) + 28 Gly-tRNA(Gly) + 18 His-tRNA(His) + 66 Ile-tRNA(Ile) + 99 Leu-tRNA(Leu) + 59 Lys-tRNA(Lys) + 12 Met-tRNA(Met) + 37 Phe-tRNA(Phe) + 34 Pro-tRNA(Pro) + 66 Ser-tRNA(Ser) + 42 Thr-tRNA(Thr) + 6 Trp-tRNA(Trp) + 15 Tyr-tRNA(Tyr) + 47 Val-tRNA(Val) → 3058 H+ + 3058 phosphate + 1529 ADP + 1529 GDP + 28 tRNA(Ala) + 24 tRNA(Arg) + 43 tRNA(Asn) + 32 tRNA(Asp) + 9 tRNA(Cys) + 26 tRNA(Gln) + 73 tRNA(Glu) + 28 tRNA(Gly) + 18 tRNA(His) + 66 tRNA(Ile) + 99 tRNA(Leu) + 59 tRNA(Lys) + 12 tRNA(Met) + 37 tRNA(Phe) + 34 tRNA(Pro) + 66 tRNA(Ser) + 42 tRNA(Thr) + 6 tRNA(Trp) + 15 tRNA(Tyr) + 47 tRNA(Val) + YHR197W_peptide | cytoplasm | - | - | -
r_YHR200W_peptide_translation | 1078 H2O + 539 ATP + 539 GTP + 20 Ala-tRNA(Ala) + 14 Arg-tRNA(Arg) + 15 Asn-tRNA(Asn) + 15 Asp-tRNA(Asp) + Cys-tRNA(Cys) + 24 Gln-tRNA(Gln) + 25 Glu-tRNA(Glu) + 18 Gly-tRNA(Gly) + 6 His-tRNA(His) + 17 Ile-tRNA(Ile) + 24 Leu-tRNA(Leu) + 9 Lys-tRNA(Lys) + 8 Met-tRNA(Met) + 12 Phe-tRNA(Phe) + 12 Pro-tRNA(Pro) + 19 Ser-tRNA(Ser) + 14 Thr-tRNA(Thr) + 2 Tyr-tRNA(Tyr) + 14 Val-tRNA(Val) → 1078 H+ + 1078 phosphate + 539 ADP + 539 GDP + 20 tRNA(Ala) + 14 tRNA(Arg) + 15 tRNA(Asn) + 15 tRNA(Asp) + tRNA(Cys) + 24 tRNA(Gln) + 25 tRNA(Glu) + 18 tRNA(Gly) + 6 tRNA(His) + 17 tRNA(Ile) + 24 tRNA(Leu) + 9 tRNA(Lys) + 8 tRNA(Met) + 12 tRNA(Phe) + 12 tRNA(Pro) + 19 tRNA(Ser) + 14 tRNA(Thr) + 2 tRNA(Tyr) + 14 tRNA(Val) + YHR200W_peptide | cytoplasm | - | - | -
r_YHR203C_peptide_translation | 1050 H2O + 525 ATP + 525 GTP + 15 Ala-tRNA(Ala) + 22 Arg-tRNA(Arg) + 10 Asn-tRNA(Asn) + 18 Asp-tRNA(Asp) + Cys-tRNA(Cys) + 5 Gln-tRNA(Gln) + 9 Glu-tRNA(Glu) + 24 Gly-tRNA(Gly) + 10 His-tRNA(His) + 16 Ile-tRNA(Ile) + 25 Leu-tRNA(Leu) + 27 Lys-tRNA(Lys) + 4 Met-tRNA(Met) + 9 Phe-tRNA(Phe) + 12 Pro-tRNA(Pro) + 8 Ser-tRNA(Ser) + 14 Thr-tRNA(Thr) + Trp-tRNA(Trp) + 9 Tyr-tRNA(Tyr) + 23 Val-tRNA(Val) → 1050 H+ + 1050 phosphate + 525 ADP + 525 GDP + 15 tRNA(Ala) + 22 tRNA(Arg) + 10 tRNA(Asn) + 18 tRNA(Asp) + tRNA(Cys) + 5 tRNA(Gln) + 9 tRNA(Glu) + 24 tRNA(Gly) + 10 tRNA(His) + 16 tRNA(Ile) + 25 tRNA(Leu) + 27 tRNA(Lys) + 4 tRNA(Met) + 9 tRNA(Phe) + 12 tRNA(Pro) + 8 tRNA(Ser) + 14 tRNA(Thr) + tRNA(Trp) + 9 tRNA(Tyr) + 23 tRNA(Val) + YHR203C_peptide | cytoplasm | - | - | -
r_YIL018W_peptide_translation | 1022 H2O + 511 ATP + 511 GTP + 23 Ala-tRNA(Ala) + 26 Arg-tRNA(Arg) + 11 Asn-tRNA(Asn) + 9 Asp-tRNA(Asp) + 8 Gln-tRNA(Gln) + 8 Glu-tRNA(Glu) + 35 Gly-tRNA(Gly) + 10 His-tRNA(His) + 18 Ile-tRNA(Ile) + 16 Leu-tRNA(Leu) + 19 Lys-tRNA(Lys) + 3 Met-tRNA(Met) + 5 Phe-tRNA(Phe) + 11 Pro-tRNA(Pro) + 15 Ser-tRNA(Ser) + 10 Thr-tRNA(Thr) + Trp-tRNA(Trp) + 7 Tyr-tRNA(Tyr) + 20 Val-tRNA(Val) → 1022 H+ + 1022 phosphate + 511 ADP + 511 GDP + 23 tRNA(Ala) + 26 tRNA(Arg) + 11 tRNA(Asn) + 9 tRNA(Asp) + 8 tRNA(Gln) + 8 tRNA(Glu) + 35 tRNA(Gly) + 10 tRNA(His) + 18 tRNA(Ile) + 16 tRNA(Leu) + 19 tRNA(Lys) + 3 tRNA(Met) + 5 tRNA(Phe) + 11 tRNA(Pro) + 15 tRNA(Ser) + 10 tRNA(Thr) + tRNA(Trp) + 7 tRNA(Tyr) + 20 tRNA(Val) + YIL018W_peptide | cytoplasm | - | - | -
r_YIL035C_peptide_translation | 1494 H2O + 747 ATP + 747 GTP + 10 Ala-tRNA(Ala) + 20 Arg-tRNA(Arg) + 19 Asn-tRNA(Asn) + 29 Asp-tRNA(Asp) + 2 Cys-tRNA(Cys) + 10 Gln-tRNA(Gln) + 25 Glu-tRNA(Glu) + 13 Gly-tRNA(Gly) + 13 His-tRNA(His) + 30 Ile-tRNA(Ile) + 32 Leu-tRNA(Leu) + 38 Lys-tRNA(Lys) + 13 Met-tRNA(Met) + 20 Phe-tRNA(Phe) + 16 Pro-tRNA(Pro) + 14 Ser-tRNA(Ser) + 17 Thr-tRNA(Thr) + 7 Trp-tRNA(Trp) + 22 Tyr-tRNA(Tyr) + 23 Val-tRNA(Val) → 1494 H+ + 1494 phosphate + 747 ADP + 747 GDP + 10 tRNA(Ala) + 20 tRNA(Arg) + 19 tRNA(Asn) + 29 tRNA(Asp) + 2 tRNA(Cys) + 10 tRNA(Gln) + 25 tRNA(Glu) + 13 tRNA(Gly) + 13 tRNA(His) + 30 tRNA(Ile) + 32 tRNA(Leu) + 38 tRNA(Lys) + 13 tRNA(Met) + 20 tRNA(Phe) + 16 tRNA(Pro) + 14 tRNA(Ser) + 17 tRNA(Thr) + 7 tRNA(Trp) + 22 tRNA(Tyr) + 23 tRNA(Val) + YIL035C_peptide | cytoplasm | - | - | -
r_YIL052C_peptide_translation | 490 H2O + 245 ATP + 245 GTP + 10 Ala-tRNA(Ala) + 13 Arg-tRNA(Arg) + 4 Asn-tRNA(Asn) + Asp-tRNA(Asp) + 4 Cys-tRNA(Cys) + 6 Gln-tRNA(Gln) + 6 Glu-tRNA(Glu) + 7 Gly-tRNA(Gly) + 2 His-tRNA(His) + 6 Ile-tRNA(Ile) + 5 Leu-tRNA(Leu) + 19 Lys-tRNA(Lys) + 2 Met-tRNA(Met) + 2 Phe-tRNA(Phe) + 4 Pro-tRNA(Pro) + 8 Ser-tRNA(Ser) + 9 Thr-tRNA(Thr) + 3 Tyr-tRNA(Tyr) + 11 Val-tRNA(Val) → 490 H+ + 490 phosphate + 245 ADP + 245 GDP + 10 tRNA(Ala) + 13 tRNA(Arg) + 4 tRNA(Asn) + tRNA(Asp) + 4 tRNA(Cys) + 6 tRNA(Gln) + 6 tRNA(Glu) + 7 tRNA(Gly) + 2 tRNA(His) + 6 tRNA(Ile) + 5 tRNA(Leu) + 19 tRNA(Lys) + 2 tRNA(Met) + 2 tRNA(Phe) + 4 tRNA(Pro) + 8 tRNA(Ser) + 9 tRNA(Thr) + 3 tRNA(Tyr) + 11 tRNA(Val) + YIL052C_peptide | cytoplasm | - | - | -
r_YIL069C_peptide_translation | 546 H2O + 273 ATP + 273 GTP + 13 Ala-tRNA(Ala) + 14 Arg-tRNA(Arg) + 6 Asn-tRNA(Asn) + 6 Asp-tRNA(Asp) + 5 Gln-tRNA(Gln) + 8 Glu-tRNA(Glu) + 9 Gly-tRNA(Gly) + His-tRNA(His) + 3 Ile-tRNA(Ile) + 9 Leu-tRNA(Leu) + 19 Lys-tRNA(Lys) + 2 Met-tRNA(Met) + 7 Phe-tRNA(Phe) + 3 Pro-tRNA(Pro) + 7 Ser-tRNA(Ser) + 5 Thr-tRNA(Thr) + 4 Tyr-tRNA(Tyr) + 15 Val-tRNA(Val) → 546 H+ + 546 phosphate + 273 ADP + 273 GDP + 13 tRNA(Ala) + 14 tRNA(Arg) + 6 tRNA(Asn) + 6 tRNA(Asp) + 5 tRNA(Gln) + 8 tRNA(Glu) + 9 tRNA(Gly) + tRNA(His) + 3 tRNA(Ile) + 9 tRNA(Leu) + 19 tRNA(Lys) + 2 tRNA(Met) + 7 tRNA(Phe) + 3 tRNA(Pro) + 7 tRNA(Ser) + 5 tRNA(Thr) + 4 tRNA(Tyr) + 15 tRNA(Val) + YIL069C_peptide | cytoplasm | - | - | -
r_YIL075C_peptide_translation | 3786 H2O + 1893 ATP + 1893 GTP + 88 Ala-tRNA(Ala) + 33 Arg-tRNA(Arg) + 52 Asn-tRNA(Asn) + 58 Asp-tRNA(Asp) + 8 Cys-tRNA(Cys) + 31 Gln-tRNA(Gln) + 60 Glu-tRNA(Glu) + 60 Gly-tRNA(Gly) + 12 His-tRNA(His) + 55 Ile-tRNA(Ile) + 104 Leu-tRNA(Leu) + 75 Lys-tRNA(Lys) + 22 Met-tRNA(Met) + 38 Phe-tRNA(Phe) + 28 Pro-tRNA(Pro) + 68 Ser-tRNA(Ser) + 56 Thr-tRNA(Thr) + 5 Trp-tRNA(Trp) + 34 Tyr-tRNA(Tyr) + 59 Val-tRNA(Val) → 3786 H+ + 3786 phosphate + 1893 ADP + 1893 GDP + 88 tRNA(Ala) + 33 tRNA(Arg) + 52 tRNA(Asn) + 58 tRNA(Asp) + 8 tRNA(Cys) + 31 tRNA(Gln) + 60 tRNA(Glu) + 60 tRNA(Gly) + 12 tRNA(His) + 55 tRNA(Ile) + 104 tRNA(Leu) + 75 tRNA(Lys) + 22 tRNA(Met) + 38 tRNA(Phe) + 28 tRNA(Pro) + 68 tRNA(Ser) + 56 tRNA(Thr) + 5 tRNA(Trp) + 34 tRNA(Tyr) + 59 tRNA(Val) + YIL075C_peptide | cytoplasm | - | - | -
r_YIL091C_peptide_translation | 2890 H2O + 1445 ATP + 1445 GTP + 23 Ala-tRNA(Ala) + 47 Arg-tRNA(Arg) + 37 Asn-tRNA(Asn) + 65 Asp-tRNA(Asp) + 3 Cys-tRNA(Cys) + 31 Gln-tRNA(Gln) + 57 Glu-tRNA(Glu) + 36 Gly-tRNA(Gly) + 18 His-tRNA(His) + 57 Ile-tRNA(Ile) + 51 Leu-tRNA(Leu) + 63 Lys-tRNA(Lys) + 10 Met-tRNA(Met) + 36 Phe-tRNA(Phe) + 25 Pro-tRNA(Pro) + 58 Ser-tRNA(Ser) + 27 Thr-tRNA(Thr) + 2 Trp-tRNA(Trp) + 35 Tyr-tRNA(Tyr) + 41 Val-tRNA(Val) → 2890 H+ + 2890 phosphate + 1445 ADP + 1445 GDP + 23 tRNA(Ala) + 47 tRNA(Arg) + 37 tRNA(Asn) + 65 tRNA(Asp) + 3 tRNA(Cys) + 31 tRNA(Gln) + 57 tRNA(Glu) + 36 tRNA(Gly) + 18 tRNA(His) + 57 tRNA(Ile) + 51 tRNA(Leu) + 63 tRNA(Lys) + 10 tRNA(Met) + 36 tRNA(Phe) + 25 tRNA(Pro) + 58 tRNA(Ser) + 27 tRNA(Thr) + 2 tRNA(Trp) + 35 tRNA(Tyr) + 41 tRNA(Val) + YIL091C_peptide | cytoplasm | - | - | -
r_YIL133C_peptide_translation | 802 H2O + 401 ATP + 401 GTP + 24 Ala-tRNA(Ala) + 16 Arg-tRNA(Arg) + 5 Asn-tRNA(Asn) + 5 Asp-tRNA(Asp) + 4 Gln-tRNA(Gln) + 10 Glu-tRNA(Glu) + 13 Gly-tRNA(Gly) + 4 His-tRNA(His) + 5 Ile-tRNA(Ile) + 18 Leu-tRNA(Leu) + 26 Lys-tRNA(Lys) + 3 Met-tRNA(Met) + 9 Phe-tRNA(Phe) + 8 Pro-tRNA(Pro) + 11 Ser-tRNA(Ser) + 8 Thr-tRNA(Thr) + Trp-tRNA(Trp) + 8 Tyr-tRNA(Tyr) + 22 Val-tRNA(Val) → 802 H+ + 802 phosphate + 401 ADP + 401 GDP + 24 tRNA(Ala) + 16 tRNA(Arg) + 5 tRNA(Asn) + 5 tRNA(Asp) + 4 tRNA(Gln) + 10 tRNA(Glu) + 13 tRNA(Gly) + 4 tRNA(His) + 5 tRNA(Ile) + 18 tRNA(Leu) + 26 tRNA(Lys) + 3 tRNA(Met) + 9 tRNA(Phe) + 8 tRNA(Pro) + 11 tRNA(Ser) + 8 tRNA(Thr) + tRNA(Trp) + 8 tRNA(Tyr) + 22 tRNA(Val) + YIL133C_peptide | cytoplasm | - | - | -